Fatty acid biosynthesis in Lactiplantibacillus plantarum
Subsystem of Lactobacillus plantarum strain 80 (Tjmoutinho/Lactobacillus), a genome-scale metabolic model of Lactiplantibacillus plantarum. It holds 18 reactions and 5 genes.
The model file names no subsystems; reactions are grouped by the subsystem or pathway that their identifiers have in BiGG, VMH, KEGG or MetaCyc, so a group may be only a fragment of its pathway.

1. Dodecanoyl-[acyl-carrier protein]:malonyl-CoA C-acyltransferase(decarboxylating, oxoacyl- and enoyl-reducing), EC 1.3.1.9, 2.3.1.86
   NADH + 2 H+ + (2E)-Dodecenoyl-[acp] -> NAD + Dodecanoyl-ACP  (cytosol)
   Genes: 1590_._157_._peg_._1501

2. dodecanoyl-[acyl-carrier-protein]:malonyl-[acyl-carrier-protein] C-acyltransferase (decarboxylating), EC 2.3.1.179, 2.3.1.180, 2.3.1.41
   Dodecanoyl-ACP + Malonyl-acyl-carrierprotein- -> CO2 + 3-oxotetradecanoyl-acp + ACP  (cytosol)
   Genes: (1590_._157_._peg_._1491 or 1590_._157_._peg_._2539) and 1590_._157_._peg_._1495

3. [Acyl-carrier-protein] acetyltransferase
   CoA + H+ + hexadecanoyl-acp <-> Palmitoyl-CoA + ACP  (cytosol)
   Genes: 1590_._157_._peg_._1493

4. Malonyl-CoA:[acyl-carrier-protein] S-malonyltransferase, EC 2.3.1.39, 2.3.1.85, 2.3.1.86
   H+ + Malonyl-CoA + ACP <-> CoA + Malonyl-acyl-carrierprotein-  (cytosol)
   Genes: 1590_._157_._peg_._1493

5. butyryl-[acyl-carrier protein]:malonyl-[acyl-carrier-protein] C-acyltransferase (decarboxylating), EC 2.3.1.179, 2.3.1.180, 2.3.1.41
   Butyryl-ACP + Malonyl-acyl-carrierprotein- -> CO2 + 3-Oxohexanoyl-[acp] + ACP  (cytosol)
   Genes: (1590_._157_._peg_._1491 or 1590_._157_._peg_._2539) and 1590_._157_._peg_._1495

6. acetyl-CoA:[acyl-carrier-protein] S-acetyltransferase, EC 2.3.1.179, 2.3.1.180, 2.3.1.38
   Acetyl-CoA + ACP <-> CoA + Acetyl-ACP  (cytosol)
   Genes: (1590_._157_._peg_._1491 or 1590_._157_._peg_._2539) and 1590_._157_._peg_._1495

7. Acyl-[acyl-carrier-protein]:malonyl-[acyl-carrier-protein] C-acyltransferase (decarboxylating), EC 2.3.1.179, 2.3.1.180, 2.3.1.41
   Malonyl-acyl-carrierprotein- + Acetyl-ACP -> CO2 + Acetoacetyl-ACP + ACP  (cytosol)
   Genes: (1590_._157_._peg_._1491 or 1590_._157_._peg_._2539) and 1590_._157_._peg_._1495

8. hexanoyl-[acyl-carrier protein]:malonyl-[acyl-carrier-protein] C-acyltransferase (decarboxylating), EC 2.3.1.179, 2.3.1.180, 2.3.1.41
   H+ + Hexanoyl-ACP + Malonyl-acyl-carrierprotein- -> CO2 + 3-oxooctanoyl-acp + ACP  (cytosol)
   Genes: (1590_._157_._peg_._1491 or 1590_._157_._peg_._2539) and 1590_._157_._peg_._1495

9. Decanoyl-[acyl-carrier protein]:malonyl-[acyl-carrier-protein] C-acyltransferase (decarboxylating), EC 2.3.1.179, 2.3.1.180, 2.3.1.41
   Decanoyl-ACP + Malonyl-acyl-carrierprotein- -> CO2 + 3-oxododecanoyl-acp + ACP  (cytosol)
   Genes: (1590_._157_._peg_._1491 or 1590_._157_._peg_._2539) and 1590_._157_._peg_._1495

10. Tetradecanoyl-[acyl-carrier protein]:malonyl-[acyl-carrier-protein] C-acyltransferase (decarboxylating), EC 2.3.1.179, 2.3.1.180, 2.3.1.41
   Myristoyl-ACP + Malonyl-acyl-carrierprotein- -> CO2 + 3-oxohexadecanoyl-acp + ACP  (cytosol)
   Genes: (1590_._157_._peg_._1491 or 1590_._157_._peg_._2539) and 1590_._157_._peg_._1495

11. Octanoyl-[acyl-carrier protein]:malonyl-[acyl-carrier-protein] C-acyltransferase (decarboxylating), EC 2.3.1.179, 2.3.1.180, 2.3.1.41
   Octanoyl-ACP + Malonyl-acyl-carrierprotein- -> CO2 + 3-oxodecanoyl-acp + ACP  (cytosol)
   Genes: (1590_._157_._peg_._1491 or 1590_._157_._peg_._2539) and 1590_._157_._peg_._1495

12. Decanoyl-[acyl-carrier protein]:malonyl-CoA C-acyltransferase(decarboxylating, oxoacyl- and enoyl-reducing), EC 1.3.1.9, 2.3.1.86
   NADH + 2 H+ + (2E)-Decenoyl-[acp] -> NAD + Decanoyl-ACP  (cytosol)
   Genes: 1590_._157_._peg_._1501

13. Butyryl-[acyl-carrier protein]:malonyl-CoA C-acyltransferase(decarboxylating, oxoacyl- and enoyl-reducing), EC 1.3.1.9, 2.3.1.86
   NADH + 2 H+ + But-2-enoyl-[acyl-carrier protein] -> NAD + Butyryl-ACP  (cytosol)
   Genes: 1590_._157_._peg_._1501

14. rxn07579, EC 1.3.1.-, 1.3.1.9
   NADH + H+ + (2E)-Octadecenoyl-[acp] <-> NAD + Stearoyl-[acyl-carrier protein]  (cytosol)
   Genes: 1590_._157_._peg_._1501

15. Octanoyl-[acyl-carrier protein]:malonyl-CoA C-acyltransferase(decarboxylating, oxoacyl- and enoyl-reducing), EC 1.3.1.9, 2.3.1.86
   NADH + H+ + (2E)-Octenoyl-[acp] -> NAD + Octanoyl-ACP  (cytosol)
   Genes: 1590_._157_._peg_._1501

16. Hexadecanoyl-[acyl-carrier protein]:malonyl-CoA C-acyltransferase(decarboxylating, oxoacyl- and enoyl-reducing), EC 1.3.1.9, 2.3.1.86
   NADH + H+ + (2E)-Hexadecenoyl-[acp] -> NAD + hexadecanoyl-acp  (cytosol)
   Genes: 1590_._157_._peg_._1501

17. Tetradecanoyl-[acyl-carrier protein]:malonyl-CoA C-acyltransferase(decarboxylating, oxoacyl- and enoyl-reducing), EC 1.3.1.9, 2.3.1.86
   NADH + 2 H+ + (2E)-Tetradecenoyl-[acp] -> NAD + Myristoyl-ACP  (cytosol)
   Genes: 1590_._157_._peg_._1501

18. Hexanoyl-[acyl-carrier protein]:malonyl-CoA C-acyltransferase(decarboxylating, oxoacyl- and enoyl-reducing), EC 1.3.1.9, 2.3.1.86
   NADH + H+ + (2E)-Hexenoyl-[acp] -> NAD + Hexanoyl-ACP  (cytosol)
   Genes: 1590_._157_._peg_._1501

Genes: 1590_._157_._peg_._1491, 1590_._157_._peg_._2539, 1590_._157_._peg_._1495, 1590_._157_._peg_._1501, 1590_._157_._peg_._1493